A KEGG organism pathway
Organism: Salmonella enterica subsp. enterica serovar Paratyphi A ATCC9150 (Prokaryotes > Bacteria > Enterobacteria > Salmonella)
Projected from a reference pathway through KEGG orthologs, so not all of it need apply to this organism.

## Reaction sequence 1 (genes listed for only part of it)
1) Palmitoyl-CoA => trans-Hexadec-2-enoyl-CoA. Palmitoyl-CoA + FAD <=> trans-Hexadec-2-enoyl-CoA + FADH2 (R01279, EC 1.3.99.-). Catalysed by acyl-CoA dehydrogenase: yafH (SPA2446).
2) trans-Hexadec-2-enoyl-CoA <=> (S)-3-Hydroxyhexadecanoyl-CoA. (S)-3-Hydroxyhexadecanoyl-CoA <=> trans-Hexadec-2-enoyl-CoA + H2O (R04738, EC 4.2.1.17). Catalysed by 3-hydroxyacyl-CoA dehydrogenase / enoyl-CoA hydratase / 3-hydroxybutyryl-CoA epimerase: yfcX (SPA0476); 3-hydroxyacyl-CoA dehydrogenase / enoyl-CoA hydratase / 3-hydroxybutyryl-CoA epimerase / enoyl-CoA isomerase: fadB (SPA3823).
3) (S)-3-Hydroxyhexadecanoyl-CoA <=> 3-Oxopalmitoyl-CoA. (S)-3-Hydroxyhexadecanoyl-CoA + NAD+ <=> 3-Oxopalmitoyl-CoA + NADH + H+ (R04737, EC 1.1.1.35). Catalysed by 3-hydroxyacyl-CoA dehydrogenase / enoyl-CoA hydratase / 3-hydroxybutyryl-CoA epimerase: yfcX; 3-hydroxyacyl-CoA dehydrogenase / enoyl-CoA hydratase / 3-hydroxybutyryl-CoA epimerase / enoyl-CoA isomerase: fadB.
4) 3-Oxopalmitoyl-CoA <=> Tetradecanoyl-CoA + Acetyl-CoA. Tetradecanoyl-CoA + Acetyl-CoA <=> CoA + 3-Oxopalmitoyl-CoA (R03991, EC 2.3.1.16). Catalysed by acetyl-CoA acyltransferase: yfcY (SPA0475), fadA (SPA3822).
5) Tetradecanoyl-CoA => trans-Tetradec-2-enoyl-CoA. Tetradecanoyl-CoA + FAD <=> trans-Tetradec-2-enoyl-CoA + FADH2 (R03990, EC 1.3.99.-). Catalysed by acyl-CoA dehydrogenase: yafH.
6) trans-Tetradec-2-enoyl-CoA <=> (S)-3-Hydroxytetradecanoyl-CoA. (S)-3-Hydroxytetradecanoyl-CoA <=> trans-Tetradec-2-enoyl-CoA + H2O (R04740, EC 4.2.1.17). Catalysed by 3-hydroxyacyl-CoA dehydrogenase / enoyl-CoA hydratase / 3-hydroxybutyryl-CoA epimerase: yfcX; 3-hydroxyacyl-CoA dehydrogenase / enoyl-CoA hydratase / 3-hydroxybutyryl-CoA epimerase / enoyl-CoA isomerase: fadB.
7) (S)-3-Hydroxytetradecanoyl-CoA <=> 3-Oxotetradecanoyl-CoA. (S)-3-Hydroxytetradecanoyl-CoA + NAD+ <=> 3-Oxotetradecanoyl-CoA + NADH (R04739, EC 1.1.1.35). Catalysed by 3-hydroxyacyl-CoA dehydrogenase / enoyl-CoA hydratase / 3-hydroxybutyryl-CoA epimerase: yfcX; 3-hydroxyacyl-CoA dehydrogenase / enoyl-CoA hydratase / 3-hydroxybutyryl-CoA epimerase / enoyl-CoA isomerase: fadB.
8) 3-Oxotetradecanoyl-CoA <=> Lauroyl-CoA + Acetyl-CoA. Lauroyl-CoA + Acetyl-CoA <=> CoA + 3-Oxotetradecanoyl-CoA (R03858, EC 2.3.1.16). Catalysed by acetyl-CoA acyltransferase: yfcY, fadA.
9) Lauroyl-CoA => 2-trans-Dodecenoyl-CoA. Lauroyl-CoA + FAD <=> 2-trans-Dodecenoyl-CoA + FADH2 (R03857, EC 1.3.99.-). Catalysed by acyl-CoA dehydrogenase: yafH.
10) 2-trans-Dodecenoyl-CoA <=> (S)-3-Hydroxydodecanoyl-CoA. (S)-3-Hydroxydodecanoyl-CoA <=> 2-trans-Dodecenoyl-CoA + H2O (R04170, EC 4.2.1.17). Catalysed by 3-hydroxyacyl-CoA dehydrogenase / enoyl-CoA hydratase / 3-hydroxybutyryl-CoA epimerase: yfcX; 3-hydroxyacyl-CoA dehydrogenase / enoyl-CoA hydratase / 3-hydroxybutyryl-CoA epimerase / enoyl-CoA isomerase: fadB.
11) (S)-3-Hydroxydodecanoyl-CoA <=> 3-Oxododecanoyl-CoA. (S)-3-Hydroxydodecanoyl-CoA + NAD+ <=> 3-Oxododecanoyl-CoA + NADH + H+ (R04741, EC 1.1.1.35). Catalysed by 3-hydroxyacyl-CoA dehydrogenase / enoyl-CoA hydratase / 3-hydroxybutyryl-CoA epimerase: yfcX; 3-hydroxyacyl-CoA dehydrogenase / enoyl-CoA hydratase / 3-hydroxybutyryl-CoA epimerase / enoyl-CoA isomerase: fadB.
12) 3-Oxododecanoyl-CoA <=> Decanoyl-CoA + Acetyl-CoA. Decanoyl-CoA + Acetyl-CoA <=> CoA + 3-Oxododecanoyl-CoA (R04742, EC 2.3.1.16). Catalysed by acetyl-CoA acyltransferase: yfcY, fadA.
13) Decanoyl-CoA => trans-Dec-2-enoyl-CoA. Decanoyl-CoA + FAD <=> trans-Dec-2-enoyl-CoA + FADH2 (R04754, EC 1.3.99.-). Catalysed by acyl-CoA dehydrogenase: yafH.
14) trans-Dec-2-enoyl-CoA <=> (S)-Hydroxydecanoyl-CoA. (S)-Hydroxydecanoyl-CoA <=> trans-Dec-2-enoyl-CoA + H2O (R04744, EC 4.2.1.17). Catalysed by 3-hydroxyacyl-CoA dehydrogenase / enoyl-CoA hydratase / 3-hydroxybutyryl-CoA epimerase: yfcX; 3-hydroxyacyl-CoA dehydrogenase / enoyl-CoA hydratase / 3-hydroxybutyryl-CoA epimerase / enoyl-CoA isomerase: fadB.
15) (S)-Hydroxydecanoyl-CoA <=> 3-Oxodecanoyl-CoA. Reaction R04743. No gene is listed for this step.
16) 3-Oxodecanoyl-CoA <=> Octanoyl-CoA + Acetyl-CoA. Octanoyl-CoA + Acetyl-CoA <=> CoA + 3-Oxodecanoyl-CoA (R03778, EC 2.3.1.16). Catalysed by acetyl-CoA acyltransferase: yfcY, fadA.
17) Octanoyl-CoA => trans-Oct-2-enoyl-CoA. Octanoyl-CoA + FAD <=> trans-Oct-2-enoyl-CoA + FADH2 (R03777, EC 1.3.99.-). Catalysed by acyl-CoA dehydrogenase: yafH.
18) trans-Oct-2-enoyl-CoA <=> (S)-3-Hydroxyoctanoyl-CoA. (S)-3-Hydroxyoctanoyl-CoA <=> trans-Oct-2-enoyl-CoA + H2O (R04746, EC 4.2.1.17). Catalysed by 3-hydroxyacyl-CoA dehydrogenase / enoyl-CoA hydratase / 3-hydroxybutyryl-CoA epimerase: yfcX; 3-hydroxyacyl-CoA dehydrogenase / enoyl-CoA hydratase / 3-hydroxybutyryl-CoA epimerase / enoyl-CoA isomerase: fadB.
19) (S)-3-Hydroxyoctanoyl-CoA <=> 3-Oxooctanoyl-CoA. (S)-3-Hydroxyoctanoyl-CoA + NAD+ <=> 3-Oxooctanoyl-CoA + NADH + H+ (R04745, EC 1.1.1.35). Catalysed by 3-hydroxyacyl-CoA dehydrogenase / enoyl-CoA hydratase / 3-hydroxybutyryl-CoA epimerase: yfcX; 3-hydroxyacyl-CoA dehydrogenase / enoyl-CoA hydratase / 3-hydroxybutyryl-CoA epimerase / enoyl-CoA isomerase: fadB.
20) 3-Oxooctanoyl-CoA <=> Hexanoyl-CoA + Acetyl-CoA. Hexanoyl-CoA + Acetyl-CoA <=> CoA + 3-Oxooctanoyl-CoA (R04747, EC 2.3.1.16). Catalysed by acetyl-CoA acyltransferase: yfcY, fadA.
21) Hexanoyl-CoA => trans-Hex-2-enoyl-CoA. Hexanoyl-CoA + FAD <=> trans-Hex-2-enoyl-CoA + FADH2 (R04751, EC 1.3.99.-). Catalysed by acyl-CoA dehydrogenase: yafH.
22) trans-Hex-2-enoyl-CoA <=> (S)-Hydroxyhexanoyl-CoA. (S)-Hydroxyhexanoyl-CoA <=> trans-Hex-2-enoyl-CoA + H2O (R04749, EC 4.2.1.17). Catalysed by 3-hydroxyacyl-CoA dehydrogenase / enoyl-CoA hydratase / 3-hydroxybutyryl-CoA epimerase: yfcX; 3-hydroxyacyl-CoA dehydrogenase / enoyl-CoA hydratase / 3-hydroxybutyryl-CoA epimerase / enoyl-CoA isomerase: fadB.
23) (S)-Hydroxyhexanoyl-CoA <=> 3-Oxohexanoyl-CoA. (S)-Hydroxyhexanoyl-CoA + NAD+ <=> 3-Oxohexanoyl-CoA + NADH + H+ (R04748, EC 1.1.1.35). Catalysed by 3-hydroxyacyl-CoA dehydrogenase / enoyl-CoA hydratase / 3-hydroxybutyryl-CoA epimerase: yfcX; 3-hydroxyacyl-CoA dehydrogenase / enoyl-CoA hydratase / 3-hydroxybutyryl-CoA epimerase / enoyl-CoA isomerase: fadB.
24) 3-Oxohexanoyl-CoA <=> Butanoyl-CoA + Acetyl-CoA. Acetyl-CoA + Butanoyl-CoA <=> CoA + 3-Oxohexanoyl-CoA (R01177, EC 2.3.1.16, 2.3.1.9). Catalysed by acetyl-CoA C-acetyltransferase: yqeF (SPA2886); acetyl-CoA acyltransferase: yfcY, fadA.
25) Butanoyl-CoA => Crotonoyl-CoA. Butanoyl-CoA + FAD <=> FADH2 + Crotonoyl-CoA (R01175, EC 1.3.99.-). Catalysed by acyl-CoA dehydrogenase: yafH.
26) Crotonoyl-CoA <=> (S)-3-Hydroxybutanoyl-CoA. (S)-3-Hydroxybutanoyl-CoA <=> Crotonoyl-CoA + H2O (R03026, EC 4.2.1.17). Catalysed by 3-hydroxyacyl-CoA dehydrogenase / enoyl-CoA hydratase / 3-hydroxybutyryl-CoA epimerase: yfcX; 3-hydroxyacyl-CoA dehydrogenase / enoyl-CoA hydratase / 3-hydroxybutyryl-CoA epimerase / enoyl-CoA isomerase: fadB.
27) (S)-3-Hydroxybutanoyl-CoA <=> Acetoacetyl-CoA. (S)-3-Hydroxybutanoyl-CoA + NAD+ <=> Acetoacetyl-CoA + NADH + H+ (R01975, EC 1.1.1.35). Catalysed by 3-hydroxyacyl-CoA dehydrogenase / enoyl-CoA hydratase / 3-hydroxybutyryl-CoA epimerase: yfcX; 3-hydroxyacyl-CoA dehydrogenase / enoyl-CoA hydratase / 3-hydroxybutyryl-CoA epimerase / enoyl-CoA isomerase: fadB.
28) Acetoacetyl-CoA <=> Acetyl-CoA. 2 Acetyl-CoA <=> CoA + Acetoacetyl-CoA (R00238, EC 2.3.1.16, 2.3.1.9). Catalysed by acetyl-CoA C-acetyltransferase: yqeF; acetyl-CoA acyltransferase: yfcY, fadA.

## Further reactions
* Hexadecanoic acid <=> Palmitoyl-CoA. ATP + Hexadecanoic acid + CoA <=> AMP + Palmitoyl-CoA + Diphosphate (R01280, EC 6.2.1.3). Catalysed by long-chain-fatty-acid---CoA ligase: fadD (SPA1055).
* (S)-3-Hydroxybutanoyl-CoA <=> (R)-3-Hydroxybutanoyl-CoA (R03276, EC 5.1.2.3). Catalysed by 3-hydroxyacyl-CoA dehydrogenase / enoyl-CoA hydratase / 3-hydroxybutyryl-CoA epimerase: yfcX; 3-hydroxyacyl-CoA dehydrogenase / enoyl-CoA hydratase / 3-hydroxybutyryl-CoA epimerase / enoyl-CoA isomerase: fadB.
* Acyl-carrier protein + Long-chain fatty acid <=> Long-chain acyl-[acyl-carrier protein]. ATP + Long-chain fatty acid + Acyl-carrier protein <=> AMP + Diphosphate + Long-chain acyl-[acyl-carrier protein] (R01406, EC 6.2.1.20). Catalysed by acyl-[acyl-carrier-protein]-phospholipid O-acyltransferase / long-chain-fatty-acid--[acyl-carrier-protein] ligase: aas (SPA2875).
* cis,cis-3,6-Dodecadienoyl-CoA <=> trans,cis-Lauro-2,6-dienoyl-CoA (R04756, EC 5.3.3.8). Catalysed by 3-hydroxyacyl-CoA dehydrogenase / enoyl-CoA hydratase / 3-hydroxybutyryl-CoA epimerase / enoyl-CoA isomerase: fadB.
* Primary alcohol <=> Aldehyde. Primary alcohol + NAD+ <=> Aldehyde + NADH + H+ (R00623, EC 1.1.1.1). Catalysed by acetaldehyde dehydrogenase / alcohol dehydrogenase: adh (SPA1129); alcohol dehydrogenase, propanol-preferring: adhP (SPA1301); alcohol dehydrogenase: SPA3887.

Name of this pathway: Fatty acid degradation - Salmonella enterica subsp. enterica serovar Paratyphi A ATCC9150
KEGG pathway spt00071
Class: Metabolism > Lipid metabolism

## Modules complete in this genome
* beta-Oxidation, acyl-CoA synthesis (M00086)
* beta-Oxidation (M00087)
